Lactobacillus gallinarum strain HFD4 (Tjmoutinho/Lactobacillus): Terpenoid backbone biosynthesis
Organism: Lactobacillus gallinarum
9 reactions and 7 genes.
The model file names no subsystems; reactions are grouped by the subsystem or pathway that their identifiers have in BiGG, VMH, KEGG or MetaCyc, so a group may be only a fragment of its pathway.

reaction | equation | compartment | EC | gene rule | PMID
rxn01607_c: ATP:(R)-mevalonate 5-phosphotransferase | ATP + Mevalonic acid ⇌ ADP + H+ + 5-phosphomevalonate | cytosol | 2.7.1.36 | 52242_._4_._peg_._2073 | -
rxn02322_c: ATP:(R)-5-phosphomevalonate phosphotransferase | ATP + H+ + 5-phosphomevalonate ⇌ ADP + 5-diphosphomevalonate | cytosol | 2.7.4.2 | 52242_._4_._peg_._2075 | -
rxn00829_c: ATP:(R)-5-diphosphomevalonate carboxy-lyase (adding ATP; isopentenyl-diphosphate-forming) | ATP + 5-diphosphomevalonate → ADP + Phosphate + CO2 + Isopentenyldiphosphate | cytosol | 4.1.1.33 | 52242_._4_._peg_._2074 | -
rxn00830_c: Isopentenyl-diphosphate delta3-delta2-isomerase | Isopentenyldiphosphate ⇌ DMAPP | cytosol | 5.3.3.2 | 52242_._4_._peg_._2076 | -
rxn01213_c: Dimethylallyl-diphosphate:isopentenyl-diphosphate | Isopentenyldiphosphate + DMAPP → PPi + H+ + Geranyldiphosphate | cytosol | 2.5.1.1 | 52242_._4_._peg_._2319 | -
rxn01466_c: Geranyl-diphosphate:isopentenyl-diphosphate geranyltrans-transferase | Isopentenyldiphosphate + Geranyldiphosphate → PPi + H+ + Farnesyldiphosphate | cytosol | 2.5.1.10 | 52242_._4_._peg_._2319 or 52242_._4_._peg_._2319 | -
rxn09345_c: Undecaprenyl diphosphate synthase | 8 Isopentenyldiphosphate + Farnesyldiphosphate ⇌ 8 PPi + 8 H+ + Bactoprenyl diphosphate | cytosol | 2.5.1.31 | 52242_._4_._peg_._2257 | -
rxn13477_c: (2E,6E)-farnesyl-diphosphate:isopentenyl-diphosphate farnesyltranstransferase (adding 3 isopentenyl units) | 3 Isopentenyldiphosphate + Farnesyldiphosphate → 3 PPi + 3 H+ + all-trans-Hexaprenyl diphosphate | cytosol | 2.5.1.83 | - | -
rxn01500_c: (R)-Mevalonate:NAD+ oxidoreductase (CoA-acetylating) | 2 NAD + CoA + Mevalonic acid ⇌ 2 NADH + 2 H+ + HMG-CoA | cytosol | 1.1.1.88 | 52242_._4_._peg_._1314 | -

Genes: 52242_._4_._peg_._2076, 52242_._4_._peg_._2074, 52242_._4_._peg_._2073, 52242_._4_._peg_._1314, 52242_._4_._peg_._2319, 52242_._4_._peg_._2075, 52242_._4_._peg_._2257